VALSYN-PWY, BRANCHED-CHAIN-AA-SYN-PWY in an organism or community that the file does not name
Subsystem of Generated from BioCyc Pathway/Genome Database (SystemsBioinformatics/pub-data), a genome-scale metabolic model of an organism or community that the file does not name. It holds 4 reactions and 14 genes.
The model file names no subsystems; reactions are grouped by the subsystem or pathway that their identifiers have in BiGG, VMH, KEGG or MetaCyc, so a group may be only a fragment of its pathway.

1. (S)-2-acetolactate pyruvate-lyase (carboxylating) (ACETOLACTSYN-RXN), EC 2.2.1.6
   H+ + 2 pyruvate → (S)-2-acetolactate + CO2  (CCO-CYTOSOL)
   Genes: (BP0467) or (BP0773) or (BP0784) or (BP0789) or (BP0790) or (BP0860) or (BP1538) or (BP1860) or (BP3453)

2. (R)-2,3-Dihydroxy-3-methylbutanoate:NADP+ oxidoreductase (isomerizing) (ACETOLACTREDUCTOISOM-RXN), EC 1.1.1.86
   (S)-2-acetolactate + NADPH + H+ → (2R)-2,3-dihydroxy-3-methylbutanoate + NADP+  (CCO-CYTOSOL)
   Genes: BP0791

3. (R)-2,3-Dihydroxy-3-methylbutanoate hydro-lyase (DIHYDROXYISOVALDEHYDRAT-RXN), EC 4.2.1.9
   (2R)-2,3-dihydroxy-3-methylbutanoate → 3-methyl-2-oxobutanoate + H2O  (CCO-CYTOSOL)
   Genes: (BP0289) or (BP3043)

4. L-Valine:2-oxoglutarate aminotransferase (BRANCHED-CHAINAMINOTRANSFERVAL-RXN), EC 2.6.1.42
   L-glutamate + 3-methyl-2-oxobutanoate → L-valine + 2-oxoglutarate  (CCO-CYTOSOL)
   Genes: (BP3398) or (BP3571)

Genes: BP3398, BP3571, BP0467, BP0773, BP0784, BP0789, BP0790, BP0860, BP1538, BP1860, BP3453, BP0289, BP3043, BP0791